360115.5 (emmamglass/PATHGENN): Reactions with no subsystem
Organism: Coxiella burnetii RSA 331
74 reactions and 84 genes.
Gene identifiers with a prefix, such as kpf:IX53_06785, appear to be sequence matches in KEGG and can belong to other species.

reaction | equation | compartment | EC | gene rule | PMID
(FeFe)-hydrogenase | 2 Reducedferredoxin + 2 H+ ⇌ 2 Oxidizedferredoxin + H2 | cytosol | 1.12.7.2, 1.12.99.- | kpf:IX53_06785 or atm:ANT_22050 or teu:TEU_02005 | -
E 4 Hydroxy 3 Methylbut 2 En 1 Yl Diphosphate Oxidized Ferredoxin Oxidoreductase Hydrating | 10 H+ + 5 2-C-methyl-D-erythritol2-4-cyclodiphosphate + 2 Reducedferredoxin ⇌ 5 H2O + 5 1-Hydroxy-2-methyl-2-butenyl 4-diphosphate + 2 Oxidizedferredoxin | cytosol | - | - | -
N-Acetylmuramoyl-Ala amidohydrolase | N-Acetylmuramoyl-Ala + H2O ⇌ N-Acetyl-D-muramoate + L-Alanine | cytosol | 3.5.1.28 | bmeg:BG04_76 or crz:D1345_13185 or gtm:GT3921_12810 or bmd:BMD_4084 or vfl:AL536_19105 or pms:KNP414_01230 or brr:C1N80_05275 or cbs:COXBURSA331_A0843 | -
Protein biosynthesis | 0.25 L-Arginine + 0.05 L-Histidine + 0.5 L-Alanine + 0.5 L-Asparagine + 0.5 L-Aspartate + 0.05 L-Cysteine + 0.25 L-Glutamine + 0.5 L-Glutamate + 0.5 Glycine + 0.5 L-Isoleucine + 0.5 L-Leucine + 0.5 L-Lysine + 0.25 L-Methionine + 0.5 L-Phenylalanine + 0.25 L-Proline + 0.5 L-Serine + 0.5 L-Threonine + 0.05 L-Tryptophan + 0.25 L-Tyrosine + 0.5 L-Valine + H2O + 20 ATP → Protein biosynthesis + 20 ADP + 20 Phosphate | cytosol | - | - | -
Biomass Reaction | 0.4 Protein biosynthesis + 0.15 RNA transcription + 0.05 DNA replication + 0.05 Lipid + 0.2 Cofactor Pool + 20 H2O + 20 ATP → Biomass + 20 ADP + 20 Phosphate | cytosol | - | - | -
rxn03282 | 5beta-Cholestane-3alpha,7alpha,26-triol + NAD ⇌ 3alpha,7alpha-Dihydroxy-5beta-cholestan-26-al + NADH + H+ | cytosol | 1.1.1.1 | jar:G7057_08870 or btm:MC28_2655 | -
tRNA-guanine:queuine tRNA-ribosyltransferase | Base Q + tRNA guanine ⇌ tRNA queuine + Guanine | cytosol | 2.4.2.29 | dex:HWD60_19000 or cbs:COXBURSA331_A0860 | -
ATP:adenylylsulfate 3'-phosphotransferase | Adenylylselenate + ATP ⇌ 3'-Phosphoadenylylselenate + ADP + H+ | cytosol | 2.7.1.25 | nio:NITINOP_1277 or rpe:RPE_1761 or sno:Snov_3279 or rpd:RPD_1153 or pmob:HG718_01310 | -
menaquinol:O2 oxidoreductase (H+-transporting) | 2 Menaquinol + O2 ⇌ 2 mql7 + 2 H2O | cytosol | 1.10.3.12 | pprt:ET464_14165 or anx:ACH33_00660 or gmc:GY4MC1_3786 | -
Citrate Oxaloacetate-Lyase (Forming Acetate From The Pro-S Carboxymethyl Group Of Citrate) | Citrate ⇌ Acetate + Oxaloacetate | cytosol | 4.1.3.6 | cbd:CBUD_1708 | -
O3-Acetyl-L-serine acetate-lyase (adding hydrogen sulfide) | O-Acetyl-L-serine + H2S2O3 + trdrd ⇌ Acetate + H+ + Sulfite + L-Cysteine + trdox | cytosol | 2.5.1.47, 2.5.1.49 | salo:EF888_15515 or cbs:COXBURSA331_A0059 | -
Aconitate Hydratase, Glyoxysome | Citrate ⇌ Isocitrate | cytosol | 4.2.1.3 | cbs:COXBURSA331_A1910 | -
glutathione-disulfide reductase | NADH + H+ + Oxidized glutathione ⇌ NAD + 2 GSH | cytosol | 1.8.1.7 | mzh:Mzhil_1631 | -
Nicotinate Nucleotide Pyrophosphate Phosphoribosyltransferase Carboxylating | 5 PRPP + 3 Quinolinate + H+ → 13 CO + 3 Nicotinate ribonucleotide + 6 PPi | cytosol | - | cbs:COXBURSA331_A0184 | -
Cytochrome C Oxidase | 4 Cytochrome c2+ + O2 + 4 H+ ⇌ 4 Cytochrome c3+ + 2 H2O | cytosol | 1.7.2.1, 1.9.3.1 | cbs:COXBURSA331_A0944 or bul:BW21_3430 or hhy:Halhy_4875 | -
3'(2'),5'-BISPHOSPHATE-NUCLEOTIDASE-RXN | H2O + Adenosine 3-5-bisphosphate → Phosphate + AMP | cytosol | 3.1.3.7 | dal:Dalk_2742 or cbs:COXBURSA331_A0712 or cbs:COXBURSA331_A0819 or cac:CA_C1092 or kst:KSMBR1_2007 | -
Pled | 2 GTP ⇌ cdiGMP + 2 PPi + 2 H+ | cytosol | 2.7.7.65 | metp:C1M51_08315 or orm:HTY61_05640 or cpaf:C6V80_04745 or din:Selin_0942 or twi:Thewi_2301 or ahu:A6A40_04110 or mbu:Mbur_2108 or dti:Desti_1778 or mai:MICA_2186 | -
dTDPglucose 4-epimerase | dTDPglucose ⇌ dTDP-galactose | cytosol | 5.1.3.2 | cbs:COXBURSA331_A0799 or cbs:COXBURSA331_A0795 or cbs:COXBURSA331_A1121 | -
UDP-N-acetyl-D-glucosamine:protein-O-beta-N-acetyl-D-glucosaminyl transferase | [Protein]-L-serine + UDP-N-acetylglucosamine ⇌ [Protein]-3-O-(N-acetyl-D-glucosaminyl)-L-serine + UDP | cytosol | 2.4.1.255 | mko:MKLM6_3566 or bfz:BAU07_15440 | -
Cyanoglycoside glucohydrolase | Cyanoglycoside + H2O ⇌ Cyanohydrin + D-Glucose | cytosol | 3.2.1.21 | lxy:O159_27230 | -
ATP:N-acetyl-D-glucosamine 1-phosphotransferase | N-Acetyl-beta-D-glucosamine + ATP ⇌ 2-acetamido-2-deoxy-1-O-phosphonato-alpha-D-glucopyranose + ADP + H+ | cytosol | 2.7.1.162 | cbu:CBU_1977 or mhey:H2LOC_009695 | -
Udp Glucose Nad 6 Oxidoreductase | H2O + NAD + UDP-glucose → NADH + 4 H+ + UDPglucuronate | cytosol | - | cbu:CBU_0846 or cbs:COXBURSA331_A0798 | -
NADH:(quinone-acceptor) oxidoreductase | Vitamin K + NADH + H+ ⇌ Reduced Vitamin K + NAD | cytosol | 1.6.5.2 | dat:HRM2_16600 or cbu:CBU_1579 | -
[enzyme]-S-sulfanylcysteine:tRNA-uridine sulfurtransferase(ATP-hydrolysing) | tRNA uridine + C15812 + ATP ⇌ tRNA containing s2U + C15811 + PPi + AMP | cytosol | 2.8.1.4 | cbs:COXBURSA331_A1298 | -
CTP:tRNA cytidylyltransferase | tRNA with a 3' cytidine + CTP ⇌ tRNA with a 3' CC + PPi + H+ | cytosol | 2.7.7.72 | tbd:Tbd_2360 or cbs:COXBURSA331_A2026 or mkc:kam1_162 | -
ATP:tRNA adenylyltransferase | tRNA with a 3' CC + ATP ⇌ tRNA with a 3' CCA end + PPi + H+ | cytosol | 2.7.7.72 | tbd:Tbd_2360 or cbs:COXBURSA331_A2026 or mkc:kam1_162 | -
Acylphosphatase | H2O + 1,3-Bisphospho-D-glycerate → Phosphate + H+ + 3-Phosphoglycerate | cytosol | 3.6.1.7 | cbs:COXBURSA331_A0091 | -
2-Methyl-3-oxopropanoate:NAD+ oxidoreductase (CoA-propanoylating) | 3-Oxo-2-methylpropanoate + NAD + CoA ⇌ NADH + CO2 + Propionyl-CoA | cytosol | 1.2.1.27 | cbd:CBUD_1147 or cbu:CBU_0927 | -
Methanol Hydrogen Peroxide Oxidoreductase | Methanol + H2O2 → Formaldehyde + 2 H2O | cytosol | 1.11.1.21, 1.11.1.6, 1.11.1.7 | cbs:COXBURSA331_A0385 | -
Os03g0599800 protein | UDP-L-arabinofuranose ⇌ UDP-L-arabinose | cytosol | 5.4.99.30 | zmm:Zmob_0545 | -
Se-Adenosylselenohomocysteine hydrolase | Se-Adenosylselenohomocysteine + H2O ⇌ Selenohomocysteine + Adenosine | cytosol | 3.3.1.1 | cbu:CBU_2031 | -
4-(phosphonooxy)threonine:NAD oxidoreductase | NAD + 4-(Phosphonooxy)-threonine → NADH + CO2 + 3-Amino-2-oxopropyl phosphate | cytosol | 1.1.1.262 | rhj:HZY79_12550 or cbs:COXBURSA331_A0104 | -
Monocarboxylic acid amide amidohydrolase | Monocarboxylic acid amide + H2O ⇌ NH3 + Carboxylic acid | cytosol | 3.5.1.4 | lagg:B0E33_10030 | -
Dihydrolipoamide Dehydrogenase | NAD + Dihydrolipoamide ⇌ NADH + H+ + Lipoamide | cytosol | 1.8.1.4 | cbu:CBU_0463 | -
PYRUVATEDECARB-RXN | Lipoamide + Pyruvate + H+ → CO2 + S-Acetyldihydrolipoamide | cytosol | 1.2.4.1 | cbu:CBU_0693 or cbu:CBU_0461 or cbs:COXBURSA331_A0804 or cbs:COXBURSA331_A0753 or cbu:CBU_0640 or cbu:CBU_0692 | -
3-Methyl-2-Oxobutanoate:Lipoamide Oxidoreductase(Decarboxylating And Acceptor-2-Methylpropanoylating) | H+ + 3-Methyl-2-oxobutanoate + Lipoamide → S-(2-Methylpropionyl)-dihydrolipoamide + CO2 | cytosol | 1.2.4.4 | sta:STHERM_c19760 | -
2-oxoisovalerate dehydrogenase, putative / 3-methyl-2-oxobutanoate dehydrogenase, putative / branched-chain alpha-keto acid dehydrogenase E1 alpha subunit, putative | 2-Oxo-3-methylvalerate + H+ + Lipoamide ⇌ S-(2-Methylbutanoyl)-dihydrolipoamide + CO2 | cytosol | 1.2.4.4 | sta:STHERM_c19760 | -
Atp:L-Selenomethione S-Adenosyltransferase | Selenomethionine + H2O + ATP ⇌ Se-Adenosylselenomethionine + Phosphate + PPi + H+ | cytosol | 2.5.1.6 | cbs:COXBURSA331_A0053 | -
Protein N6 Octanoyl Lysine Sulfur Sulfurtransferase | 2 S + S-Adenosyl-L-methionine + Protein N6-(octanoyl)lysine ⇌ Protein N6-(lipoyl)lysine + L-Methionine + H+ + 5'-Deoxyadenosine | cytosol | - | cbu:CBU_1266 | -
3-hydroxyisovaleryl-CoA hydratase | 3-Hydroxyisovaleryl-CoA ⇌ H2O + Tiglyl-CoA | cytosol | - | - | -
Branched-Chain Acyl-Coa Dehydrogenase | FAD + 2-Methylbutyryl-CoA ⇌ FADH2 + Tiglyl-CoA | cytosol | 1.3.99.12 | - | -
CDP-Diacylglycerol pyrophostatase (n-C16:0) | CDP-1,2-dihexadecanoylglycerol + H2O ⇌ 1,2-dihexadecanoyl-sn-glycerol 3-phosphate + CMP + H+ | cytosol | 3.6.1.26 | - | -
diacylglycerol kinase (n-C16:0) | 1,2-Diacyl-sn-glycerol dihexadecanoyl + ATP ⇌ ADP + 1,2-dihexadecanoyl-sn-glycerol 3-phosphate | cytosol | 2.7.1.107 | - | -
Phospholipase A1 (phosphatidate, n-C16:0) (periplasm) | H2O + 1,2-dihexadecanoyl-sn-glycerol 3-phosphate ⇌ 2-hexadecanoyl-sn-glycerol 3-phosphate + H+ + Palmitate | cytosol | 3.1.1.32 | - | -
Lysophospholipase L2 (2-acylglycerophosphotidate, n-C16:0) | H2O + 2-hexadecanoyl-sn-glycerol 3-phosphate ⇌ 2 H+ + Glycerol-3-phosphate + Palmitate | cytosol | 3.1.1.5 | - | -
Lysophospholipase L1 (2-acylglycerophosphotidate, n-C18:0) (periplasm) | H2O + 1-octadecanoyl-sn-glycerol 3-phosphate ⇌ H+ + Glycerol-3-phosphate + ocdca | cytosol | 3.1.1.5 | - | -
Lysophospholipase L2 (2-acylglycerophosphotidate, n-C14:0) | 2-tetradecanoyl-sn-glycerol 3-phosphate + H2O ⇌ Myristic acid + 2 H+ + Glycerol-3-phosphate | cytosol | 3.1.1.5 | - | -
Phosphatidylglycerol synthase (n-C16:0) | Glycerol-3-phosphate + CDP-1,2-dihexadecanoylglycerol ⇌ CMP + Phosphatidylglycerophosphate dihexadecanoyl | cytosol | 2.7.8.5 | - | -
Lipid composition | 0.005 Phosphatidylglycerophosphate ditetradecanoyl + 0.005 Phosphatidylglycerophosphate dihexadecanoyl + 0.005 Phosphatidylglycerol dioctadecanoyl + 0.005 Diglucosyl-1,2 dipalmitoylglycerol + 0.005 Diglucosyl-1,2 dimyristoylglycerol + 0.005 Monoglucosyl-1,2 dipalmitoylglycerol + 0.005 Monoglucosyl-1,2 dimyristoylglycerol → Lipid | cytosol | - | - | -
Phosphatidylglycerol synthase (n-C14:0) | CDP-1,2-ditetradecanoylglycerol + Glycerol-3-phosphate ⇌ CMP + Phosphatidylglycerophosphate ditetradecanoyl | cytosol | 2.7.8.5 | - | -
Phospholipase A1 (phosphatidate, n-C14:0) (periplasm) | H2O + 1,2-ditetradecanoyl-sn-glycerol 3-phosphate ⇌ H+ + Myristic acid + 2-tetradecanoyl-sn-glycerol 3-phosphate | cytosol | 3.1.1.32 | - | -
Phospholipase A2 (phosphatidate, n-C18:0) (periplasm) | 1,2-dioctadecanoyl-sn-glycerol 3-phosphate + H2O ⇌ ocdca + 1-octadecanoyl-sn-glycerol 3-phosphate + 2 H+ | cytosol | 3.1.1.4 | - | -
myristoyl-UDP-glucosyltransferase (monoglucosyl) | 1,2-Diacyl-sn-glycerol ditetradecanoyl + UDP-glucose ⇌ Monoglucosyl-1,2 dimyristoylglycerol + UDP | cytosol | - | - | -
myristoyl-UDP-glucosyltransferase (diglucosyl) | UDP-glucose + Monoglucosyl-1,2 dimyristoylglycerol ⇌ Diglucosyl-1,2 dimyristoylglycerol + UDP | cytosol | - | - | -
diacylglycerol kinase (n-C14:0) | ATP + 1,2-Diacyl-sn-glycerol ditetradecanoyl ⇌ 1,2-ditetradecanoyl-sn-glycerol 3-phosphate + ADP | cytosol | 2.7.1.107 | - | -
CDP-Diacylglycerol pyrophostatase (n-C14:0) | CDP-1,2-ditetradecanoylglycerol + H2O ⇌ CMP + H+ + 1,2-ditetradecanoyl-sn-glycerol 3-phosphate | cytosol | 3.6.1.26 | - | -
RNA transcription | 0.5 CTP + 0.5 UTP + 2 ATP + 0.5 GTP + H2O → RNA transcription + 2 ADP + 2 Phosphate + PPi | cytosol | - | - | -
Fatty acid oxidation (n-C16:0) | 7 NADH + PPi + AMP + 8 Acetyl-CoA + 8 H+ + 7 FADH2 → 7 H2O + ATP + 7 NAD + 8 CoA + 7 FAD + Palmitate | cytosol | - | - | -
ubiquinol:O2 oxidoreductase | O2 + 2 QH2 ⇌ 2 H2O + 2 Q | cytosol | 1.10.3.10, 1.10.3.11 | - | -
Fatty acid oxidation (tetradecanoate) | 6 NADH + PPi + AMP + 7 Acetyl-CoA + 7 H+ + 6 FADH2 → 6 H2O + ATP + 6 NAD + 7 CoA + 6 FAD + Myristic acid | cytosol | - | - | -
rxn40643_c | 4 O2 + 2 L-Arginine + 4 H+ + 3 Reduced-flavodoxins ⇌ 2 NO + 4 H2O + 2 Citrulline + 3 Oxidized-flavodoxins | cytosol | 1.14.14.47 | - | -
Fatty acid oxidation (octadecanoate) | 8 NADH + PPi + AMP + 9 Acetyl-CoA + 9 H+ + 8 FADH2 → 8 H2O + ATP + 8 NAD + 9 CoA + 8 FAD + ocdca | cytosol | - | - | -
rxn47121_c | UTP + Deoxyadenosine ⇌ UDP + H+ + dAMP | cytosol | - | - | -
RXN-10033 | NH3 + H+ + 5-Dehydroquinate → 4 H2O + ABEE | cytosol | - | - | -
Cofactor Pool | 0.005 Na+ + 0.005 Ca2+ + 0.005 K+ + 0.005 BIOT + 0.005 PAN + 0.005 Pyridoxol + 0.005 Folate + 0.005 Nicotinamide + 0.005 ABEE + 0.005 Riboflavin + 0.005 Thiamin + 0.005 Co2+ + 0.005 Mn2+ + 0.005 Mg + 0.005 Fe2+ + 0.005 Cl- + 0.005 Acetyl-CoA + 0.0005 CoA + 0.0005 FAD + 0.005 NAD + 0.005 NADH + 0.005 NADP + 0.005 NADPH + 0.005 ATP + 0.005 ADP + 0.5 Phosphate + 0.005 PPi + 0.005 GTP + 0.005 GDP → Cofactor Pool | cytosol | - | - | -
palmitoyl-UDP-glucosyltransferase (monoglucosyl) | UDP-glucose + 1,2-Diacyl-sn-glycerol dihexadecanoyl ⇌ UDP + Monoglucosyl-1,2 dipalmitoylglycerol | cytosol | - | - | -
palmitoyl-UDP-glucosyltransferase (diglucosyl) | Monoglucosyl-1,2 dipalmitoylglycerol + UDP-glucose ⇌ Diglucosyl-1,2 dipalmitoylglycerol + UDP | cytosol | - | - | -
DNA replication | dATP + 0.5 dCTP + TTP + 0.5 dGTP + 4 ATP + H2O → DNA replication + 4 ADP + 4 Phosphate + PPi | cytosol | - | - | -
Sodium Pump | H2O [extracellular] + ATP [cytosol] + 2 K+ [extracellular] + 3 Na+ [extracellular] ⇌ ADP [cytosol] + Phosphate [cytosol] + H+ [cytosol] + 2 K+ [cytosol] + 3 Na+ [cytosol] | several | 3.6.3.9, 7.2.2.l | - | -
Hydrogen selenide:NADP+ oxidoreductase | 3 H2O + 3 NADPH + Selenide ⇌ 3 NADP + 10 H+ + Selenite | cytosol | 1.8.1.2 | - | -
Acetyl-Coa Carboxylase (Biotin-Dependent) | Carboxybiotin-carboxyl-carrier protein + Acetyl-CoA ⇌ Malonyl-CoA + Holo-[carboxylase] | cytosol | 6.4.1.2 | cbu:CBU_0893 or cbs:COXBURSA331_A1693 | -
biotin carboxylase | ATP + H2CO3 + Holo-[carboxylase] ⇌ ADP + Phosphate + H+ + Carboxybiotin-carboxyl-carrier protein | cytosol | 6.3.4.14 | cbs:COXBURSA331_A1918 | -
cardiolipin hydrolase (periplasm, n-C18:0) | cardiolipin tetraoctadecanoyl + H2O ⇌ Phosphatidylglycerol dioctadecanoyl + 1,2-dioctadecanoyl-sn-glycerol 3-phosphate | cytosol | - | - | -
cardiolipin synthase (periplasmic, n-C18:0) | 2 Phosphatidylglycerol dioctadecanoyl ⇌ Glycerol + cardiolipin tetraoctadecanoyl | cytosol | - | - | -

Genes: kpf:IX53_06785, atm:ANT_22050, teu:TEU_02005, bmeg:BG04_76, crz:D1345_13185, gtm:GT3921_12810, bmd:BMD_4084, vfl:AL536_19105, pms:KNP414_01230, brr:C1N80_05275, cbs:COXBURSA331_A0843, jar:G7057_08870, btm:MC28_2655, dex:HWD60_19000, cbs:COXBURSA331_A0860, nio:NITINOP_1277, rpe:RPE_1761, sno:Snov_3279, rpd:RPD_1153, pmob:HG718_01310, pprt:ET464_14165, anx:ACH33_00660, gmc:GY4MC1_3786, cbd:CBUD_1708, cbs:COXBURSA331_A1910, mzh:Mzhil_1631, cbs:COXBURSA331_A0184, cbs:COXBURSA331_A0944, bul:BW21_3430, hhy:Halhy_4875, dal:Dalk_2742, cbs:COXBURSA331_A0712, cbs:COXBURSA331_A0819, cac:CA_C1092, kst:KSMBR1_2007, metp:C1M51_08315, orm:HTY61_05640, cpaf:C6V80_04745, din:Selin_0942, twi:Thewi_2301, ahu:A6A40_04110, mbu:Mbur_2108, dti:Desti_1778, mai:MICA_2186, cbs:COXBURSA331_A0799, cbs:COXBURSA331_A0795, cbs:COXBURSA331_A1121, salo:EF888_15515, cbs:COXBURSA331_A0059, mko:MKLM6_3566, bfz:BAU07_15440, lxy:O159_27230, cbu:CBU_1977, mhey:H2LOC_009695, cbu:CBU_0846, cbs:COXBURSA331_A0798, dat:HRM2_16600, cbu:CBU_1579, cbs:COXBURSA331_A1298, cbu:CBU_0893, cbs:COXBURSA331_A1693, cbs:COXBURSA331_A1918, cbu:CBU_0693, cbu:CBU_0461, cbs:COXBURSA331_A0804, cbs:COXBURSA331_A0753, cbu:CBU_0640, cbu:CBU_0692, tbd:Tbd_2360, cbs:COXBURSA331_A2026, mkc:kam1_162, cbs:COXBURSA331_A0091, cbd:CBUD_1147, cbu:CBU_0927, cbs:COXBURSA331_A0385, zmm:Zmob_0545, cbu:CBU_2031, rhj:HZY79_12550, cbs:COXBURSA331_A0104, lagg:B0E33_10030, cbu:CBU_0463, sta:STHERM_c19760, cbs:COXBURSA331_A0053, cbu:CBU_1266